One subsystem of agita_genomic (mishakula-group/Dechloromonas_agitata_GSM), a genome-scale metabolic model of an organism or community that the file does not name: 3 reactions and 3 genes.
The model file names no subsystems; reactions are grouped by the subsystem or pathway that their identifiers have in BiGG, VMH, KEGG or MetaCyc, so a group may be only a fragment of its pathway.

1. L-Alanine:glyoxylate aminotransferase, EC 2.6.1.44
   L-Alanine0 [agitata_c] + Glyoxalate0 [agitata_c] + 0.01 agitata_AGTi_agitata_c upper bound [fraction_reaction] → Glycine0 [agitata_c] + Pyruvate0 [agitata_c]
   Genes: agitata_NZ_KI912532_1_2923868_2924983

2. 5,10-Methylenetetrahydrofolate:glycine hydroxymethyltransferase, EC 2.1.2.1
   Glycine0 [agitata_c] + H2O0 [agitata_c] + 5-10-Methylenetetrahydrofolate0 [agitata_c] + 0.01 agitata_GHMT_agitata_c upper bound [fraction_reaction] ⇌ L-Serine0 [agitata_c] + Tetrahydrofolate0 [agitata_c] + 0.01 agitata_GHMT_agitata_c lower bound [fraction_reaction]
   Genes: agitata_NZ_KI912532_1_1529234_1530475

3. L-serine ammonia-lyase, EC 4.3.1.19, 4.2.1.16
   L-Serine0 [agitata_c] + 0.01 agitata_SERD_L_agitata_c upper bound [fraction_reaction] → NH30 [agitata_c] + Pyruvate0 [agitata_c]
   Genes: agitata_NZ_KI912532_1_993246_991717

Genes: agitata_NZ_KI912532_1_993246_991717, agitata_NZ_KI912532_1_2923868_2924983, agitata_NZ_KI912532_1_1529234_1530475

Subsystem: Glycine and Serine Metabolism